Sphingolipid metabolism in Homo sapiens
Subsystem of blankName (saracardoso/Metabolic_Models), a genome-scale metabolic model of Homo sapiens. It holds 120 reactions and 134 genes.

reaction | equation | compartment | EC | gene rule | PMID
MAR00738 | H+ + palmitoyl-CoA + serine => 3-dehydrosphinganine + CO2 + CoA | cytosol | 2.3.1.50 | SPTLC1 and SPTLC2 and SPTLC3 | 17023427, 9363775, 17331073, 11242114, 10722674, 12704216, 1317856
MAR00741 | 3-dehydrosphinganine + H+ + NADPH => NADP+ + sphinganine | cytosol | 1.1.1.102 | KDSR | 15328338, 1317856
MAR00744 | ATP + sphinganine => ADP + H+ + sphinganine-1-phosphate | cytosol | 2.7.1.91 | SPHK2 or DBP or SPHK1 | 10947957, 10751414, 10802064, 11410609, 2061324 Closed in the default model.
MAR00746 | H2O + sphinganine-1-phosphate => Pi + sphinganine | cytosol | 3.1.3.4 | PLPP1 or LPIN2 or LPIN3 or LPIN1 or PLPP2 or PLPP3 | 12411432, 12815058, 7575445
MAR00750 | sphinganine + acyl-CoA pool => CoA + dihydroceramide pool + H+ | cytosol | 2.3.1.24 | CERS4 or CERS5 or CERS2 or CERS3 or CERS6 or CERS1 | 16793762, 16100120, 18165233, 1317856, 9655376
MAR00753 | dihydroceramide pool + H2O <=> sphinganine + fatty acid pool | cytosol | 3.5.1.23 | ACER3 or ASAH1 or ACER1 or ACER2 or ASAH2 | 12133002, 4475632, 5810070
MAR00754 | dihydroceramide pool + H+ + NADPH + O2 => ceramide pool + 2 H2O + NADP+ | cytosol | 1.14.-.- | DEGS1 or DEGS2 | 11937514, 9188692, 16137923, 9312549, 9677340, 8449895, 10880336, 10722759, 11937514, 8449895, 11937514, 10722759, 11937514, 8449895, 10880336, 10722759, 10880336 Closed in the default model.
MAR00736 | ceramide pool + PC-LD pool => 1,2-diacylglycerol-LD-PC pool + SM pool | cytosol | 2.7.8.27 | SGMS2 or SGMS1 | 17449912, 14685263, 19233134, 4339164, 4817756, 17982138
MAR00795 | H2O + SM pool => ceramide pool + H+ + phosphocholine | cytosol | 3.1.4.12 | SMPD3 or SMPD2 or SMPD4 or SMPD1 or ENPP7 | 10823942, 12885774, 37279 Closed in the default model.
MAR00758 | ceramide pool + CoA + H+ => sphingosine + acyl-CoA pool | cytosol | 2.3.1.24 | CERS4 or CERS5 or CERS2 or CERS3 or CERS6 or CERS1 | 17713573, 1317856, 9655376
MAR00773 | ATP + sphingosine => ADP + H+ + sphingosine-1-phosphate | cytosol | 2.7.1.91 | SPHK2 or DBP or SPHK1 | 10947957, 10751414, 10802064, 11410609, 2061324 Closed in the default model.
MAR00775 | H2O + sphingosine-1-phosphate => Pi + sphingosine | cytosol | 3.1.3.4 | PLPP1 or LPIN2 or LPIN3 or LPIN1 or PLPP2 or PLPP3 | 9705349 Closed in the default model.
MAR00779 | sphingosine-1-phosphate => ethanolamine-phosphate + hexadecenal | cytosol | 4.1.2.27 | SGPL1 | 18558101, 11018465, 2061324, 5432798
MAR00748 | ethanolamine-phosphate + hexadecanal => sphinganine-1-phosphate | cytosol | 4.1.2.27 | SGPL1 | 8558101, 11018465, 2061324, 5432798
MAR00781 | H+ + hexadecenal + NADPH => hexadecanal + NADP+ | cytosol | 1.3.1.27 | - | -
MAR00760 | ATP + ceramide pool => ADP + ceramide-1P pool + H+ | cytosol | 2.7.1.138 | CERK | 11956206 Closed in the default model.
MAR00767 | ceramide-1P pool + H2O => ceramide pool + Pi | cytosol | 3.1.3.4 | PLPP1 or LPIN2 or PLPPR2 or PLPPR4 or PLPPR3 or LPIN3 or LPIN1 or PLPP2 or PLPP5 or PLPP3 or PLPP4 | 8403799 Closed in the default model.
MAR00761 | ceramide pool + UDP-glucose => glucosylceramide pool + H+ + UDP | cytosol | 2.4.1.80 | UGCG | 10856719
MAR00762 | glucosylceramide pool + H2O => ceramide pool + glucose | cytosol | 3.2.1.45 | GBA2 or GBA1 or GBA3 | 12133002, 4475632, 5810070 Closed in the default model.
MAR12040: Ceramide Diffusion | ceramide pool [extracellular] <=> ceramide pool [cytosol] | several | - | - | -
MAR08245 | H2O + SM pool => sphingosylphosphorylcholine + fatty acid pool | cytosol | - | - | - Closed in the default model.
MAR08246 | H2O + sphingosylphosphorylcholine => H+ + phosphocholine + sphingosine | cytosol | 3.1.4.12 | SMPD3 or SMPD2 or SMPD4 or SMPD1 or ENPP7 | - Closed in the default model.
MAR08219 | dihydroceramide pool + NADP+ => ceramide pool + H+ + NADPH | cytosol | - | DEGS1 or DEGS2 | -
MAR08220 | dihydroceramide pool + FAD => ceramide pool + FADH2 | cytosol | - | DEGS1 or DEGS2 | - Closed in the default model.
MAR03238: RE2675C | dihydroceramide pool + H+ + NADH + O2 => ceramide pool + 2 H2O + NAD+ | cytosol | - | - | 10722759, 10880336, 11937514, 8449895 Closed in the default model.
MAR00763 | CDP-choline + ceramide pool => CMP + H+ + SM pool | endoplasmic reticulum | 2.7.8.3 | - | 10856719, 13610834 Closed in the default model.
MAR00783 | H2O + sphingosine-1-phosphate => Pi + sphingosine | extracellular | 3.1.3.4 | PLPP1 or PLPP2 or PLPP3 | 9705349 Closed in the default model.
MAR08147 | glucosylceramide pool + UDP-galactose => H+ + LacCer pool + UDP | Golgi apparatus | 2.4.1.- | B3GNT3 | -
MAR08148 | LacCer pool + UDP-galactose => globotriaosylceramide + H+ + UDP | Golgi apparatus | 2.4.1.228 | A4GALT | -
MAR08149 | globotriaosylceramide + UDP-N-acetyl-D-galactosamine => globoside + H+ + UDP | Golgi apparatus | 2.4.1.79 | B3GALNT1 | -
MAR08150 | globoside + UDP-galactose => galactosylgloboside + H+ + UDP | Golgi apparatus | 2.4.1.- | B3GALT5 | -
MAR08151 | galactosylgloboside + UDP-N-acetylglucosamine => glcnac-gal-globoside + H+ + UDP | Golgi apparatus | 2.4.1.- | B3GNT3 | -
MAR08152 | glcnac-gal-globoside + UDP-galactose => gal-glcnac-gal-globoside + H+ + UDP | Golgi apparatus | 2.4.1.- | B3GNT3 | -
MAR08155 | CMP-N-acetylneuraminate + galactosylgloboside => CMP + H+ + sialyl-galactosylgloboside | Golgi apparatus | 2.4.99.4 | ST3GAL1 or ST3GAL4 or ST3GAL2 | -
MAR08156 | CMP-N-acetylneuraminate + sialyl-galactosylgloboside => CMP + H+ + sialyl(1,3)-sialyl(2,6)-galactosylgloboside | Golgi apparatus | 2.4.99.- | ST6GALNAC2 | - Closed in the default model.
MAR08159 | CMP-N-acetylneuraminate + sialyl-galactosylgloboside => CMP + H+ + sialyl(2,3)-sialyl(2,6)-galactosylgloboside | Golgi apparatus | 2.4.99.- | ST6GALNAC2 | - Closed in the default model.
MAR08162 | CMP-N-acetylneuraminate + sialyl-galactosylgloboside => CMP + disialylgalactosylgloboside + H+ | Golgi apparatus | 2.4.99.8 | ST8SIA1 | -
MAR08221 | galactosylgloboside + GDP-L-fucose => fucosyl-galactosylgloboside + GDP + H+ | Golgi apparatus | 2.4.1.69 | FUT1 or FUT2 | - Closed in the default model.
MAR08194 | globoside + N-acetylgalactosamine => beta-GalNAc-globoside + H2O | Golgi apparatus | 2.4.1.- | B3GNT3 | -
MAR08198 | globoside + UDP-N-acetyl-D-galactosamine => alpha-GalNAc-globoside + H+ + UDP | Golgi apparatus | 2.4.1.88 | GBGT1 | - Closed in the default model.
MAR08249 | globotriaosylceramide + UDP-galactose => galthcrm heparan sulfate + H+ + UDP | Golgi apparatus | 2.4.1.- | B3GNT3 | -
MAR08250 | galthcrm heparan sulfate + UDP-galactose => galgalthcrm heparan sulfate + H+ + UDP | Golgi apparatus | 2.4.1.- | B3GNT3 | -
MAR08251 | galgalthcrm heparan sulfate + UDP-galactose => galgalgalthcrm heparan sulfate + H+ + UDP | Golgi apparatus | 2.4.1.- | B3GNT3 | -
MAR08165 | LacCer pool + UDP-N-acetyl-D-galactosamine => GA2 + H+ + UDP | Golgi apparatus | 2.4.1.92 | B4GALNT1 | - Closed in the default model.
MAR08166 | GA2 + UDP-galactose => GA1 + H+ + UDP | Golgi apparatus | 2.4.1.62 | B3GALT4 | -
MAR08167 | CMP-N-acetylneuraminate + GA1 => CMP + GM1b + H+ | Golgi apparatus | 2.4.99.4 | ST3GAL1 or ST3GAL4 or ST3GAL2 | -
MAR08168 | CMP-N-acetylneuraminate + GM1b => CMP + GD1alpha + H+ | Golgi apparatus | 2.4.99.-, 2.4.99.7 | ST6GALNAC5 or ST6GALNAC4 or ST6GALNAC6 or ST6GALNAC3 | - Closed in the default model.
MAR08169 | CMP-N-acetylneuraminate + GD1alpha => CMP + GT1aalpha + H+ | Golgi apparatus | 2.4.99.- | ST6GALNAC2 | - Closed in the default model.
MAR08170 | CMP-N-acetylneuraminate + GT1aalpha => CMP + GQ1balpha + H+ | Golgi apparatus | 2.4.99.- | ST6GALNAC2 | - Closed in the default model.
MAR08171 | CMP-N-acetylneuraminate + GM1b => CMP + GD1c + H+ | Golgi apparatus | 2.4.99.- | ST8SIA5 | 9199191
MAR08172 | CMP-N-acetylneuraminate + GA2 => CMP + GM2alpha + H+ | Golgi apparatus | 2.4.99.- | ST6GALNAC2 | -
MAR08173 | GM2alpha + UDP-galactose => GM1alpha + H+ + UDP | Golgi apparatus | 2.4.1.- | B3GNT3 | -
MAR08174 | CMP-N-acetylneuraminate + GM1alpha => CMP + GD1beta + H+ | Golgi apparatus | 2.4.99.- | ST6GALNAC2 | -
MAR08184 | CMP-N-acetylneuraminate + LacCer pool => CMP + GM3 + H+ | Golgi apparatus | 2.4.99.9 | ST3GAL5 | -
MAR08179 | CMP-N-acetylneuraminate + GM3 => CMP + GD3 + H+ | Golgi apparatus | - | ST8SIA1 | -
MAR08180 | CMP-N-acetylneuraminate + GD3 => CMP + GT3 + H+ | Golgi apparatus | 2.4.99.- | ST8SIA5 | 9199191
MAR08192 | GT3 + UDP-N-acetyl-D-galactosamine => GT2 + H+ + UDP | Golgi apparatus | 2.4.1.92 | B4GALNT1 | -
MAR08187 | GT2 + UDP-galactose => GT1c + H+ + UDP | Golgi apparatus | 2.4.1.62 | B3GALT4 | -
MAR08176 | CMP-N-acetylneuraminate + GT1c => CMP + GQ1c + H+ | Golgi apparatus | 2.4.99.- | ST6GALNAC2 | -
MAR08177 | CMP-N-acetylneuraminate + GQ1c => CMP + GP1c + H+ | Golgi apparatus | 2.4.99.- | ST8SIA5 | 1606358
MAR08183 | CMP-N-acetylneuraminate + GQ1c => CMP + GP1calpha + H+ | Golgi apparatus | 2.4.99.- | ST8SIA5 | - Closed in the default model.
MAR08228 | acetyl-CoA + GT3 => 9-O-acetylated-GT3 + CoA | Golgi apparatus | - | SLC33A1 | -
MAR08191 | GD3 + UDP-N-acetyl-D-galactosamine => GD2 + H+ + UDP | Golgi apparatus | 2.4.1.92 | B4GALNT1 | -
MAR08186 | GD2 + UDP-galactose => GD1b + H+ + UDP | Golgi apparatus | 2.4.1.62 | B3GALT4 | -
MAR08189 | CMP-N-acetylneuraminate + GD1b => CMP + GT1b + H+ | Golgi apparatus | 2.4.99.4 | ST3GAL1 or ST3GAL4 or ST3GAL2 | -
MAR08178 | CMP-N-acetylneuraminate + GT1b => CMP + GQ1balpha + H+ | Golgi apparatus | 2.4.99.- | ST6GALNAC6 | -
MAR08181 | CMP-N-acetylneuraminate + GT1b => CMP + GQ1b + H+ | Golgi apparatus | 2.4.99.- | ST8SIA5 | 9199191 Closed in the default model.
MAR08226 | acetyl-CoA + GD3 => 9-O-acetylated-GD3 + CoA | Golgi apparatus | - | SLC33A1 | -
MAR08190 | GM3 + UDP-N-acetyl-D-galactosamine => GM2 + H+ + UDP | Golgi apparatus | 2.4.1.92 | B4GALNT1 | - Closed in the default model.
MAR08185 | GM2 + UDP-galactose => GM1 + H+ + UDP | Golgi apparatus | 2.4.1.62 | B3GALT4 | -
MAR08188 | CMP-N-acetylneuraminate + GM1 => CMP + GD1a + H+ | Golgi apparatus | 2.4.99.4 | ST3GAL1 or ST3GAL4 or ST3GAL2 | -
MAR08175 | CMP-N-acetylneuraminate + GD1a => CMP + GT1aalpha + H+ | Golgi apparatus | 2.4.99.- | ST6GALNAC6 | - Closed in the default model.
MAR08182 | CMP-N-acetylneuraminate + GD1a => CMP + GT1a + H+ | Golgi apparatus | 2.4.99.- | ST8SIA5 | 9199191 Closed in the default model.
MAR08197 | beta-GalNAc-globoside + H+ + UDP => globoside + UDP-N-acetyl-D-galactosamine | lysosome | - | - | -
MAR08201 | alpha-GalNAc-globoside + H+ + UDP => globoside + UDP-N-acetyl-D-galactosamine | lysosome | 3.2.1.49 | NAGA | - Closed in the default model.
MAR00786 | H2O + LacCer pool => galactose + glucosylceramide pool | lysosome | 3.2.1.23 | LCT and GLB1L and GLB1 and TMPPE | - Closed in the default model.
MAR08206 | D-galactosyl-N-acylsphingosine + PAPS => H+ + PAP + sulfatide galactocerebroside | Golgi apparatus | 2.8.2.11 | GAL3ST1 | -
MAR08209 | H2O + sulfatide galactocerebroside => D-galactosyl-N-acylsphingosine + H+ + sulfate | lysosome | - | ARSA | -
MAR08210 | D-galactosyl-N-acylsphingosine + H2O => ceramide pool + galactose | lysosome | 3.2.1.46 | GALC | -
MAR08211 | ceramide pool + H2O => sphingosine + fatty acid pool | lysosome | - | ASAH1 | -
MAR08212 | digalactosylceramide + PAPS => digalactosylceramidesulfate + H+ + PAP | Golgi apparatus | 2.8.2.11 | GAL3ST1 | - Closed in the default model.
MAR08217 | digalactosylceramide + H2O => D-galactosyl-N-acylsphingosine + galactose | lysosome | 3.2.1.22 | GLA | - Closed in the default model.
MAR08224 | acetyl-CoA + GD3 => 9-O-acetylated-GD3 + CoA | cytosol | - | SLC33A1 | -
MAR08227 | acetyl-CoA + GT3 => 9-O-acetylated-GT3 + CoA | cytosol | - | SLC33A1 | -
MAR08233 | H2O + sphinganine-1-phosphate => Pi + sphinganine | endoplasmic reticulum | 3.1.3.- | SGPP1 | - Closed in the default model.
MAR08235 | H2O + sphingosine-1-phosphate => Pi + sphingosine | endoplasmic reticulum | 3.1.3.- | SGPP1 | - Closed in the default model.
MAR08238 | H2O + sphingosine-1-phosphate => ethanolamine-phosphate + H+ + palmitate | endoplasmic reticulum | 4.1.2.27 | SGPL1 | -
MAR08248 | ceramide pool + UDP-glucose => glucosylceramide pool + H+ + UDP | endoplasmic reticulum | 2.4.1.80 | UGCG | -
MAR00765 | glucosylceramide pool + UDP-galactose => H+ + LacCer pool + UDP | endoplasmic reticulum | 2.4.1.- | GLT8D1 or B4GALT7 or PIGV or PIGB or POMGNT1 or B4GALT1 or UGGT2 or GALNTL5 or GALNT7 or B4GALT2 or A4GNT or B4GALT6 or PIGZ or GLT8D2 or B4GALT4 or GCNT7 or STT3A or UGGT1 or B4GALNT3 or PIGM or OGT or GBGT1 or B3GNT7 or B4GALT5 or B4GALT3 or B3GALT2 or B3GALNT2 or POGLUT1 or STT3B or B4GALNT2 or MGAT5B or B3GNT2 or B3GALT1 or FUT9 or POFUT3 or QTGAL or B3GNT4 or B3GNT5 or B3GNT8 or B3GNT3 or FUT7 or B4GALNT4 or B3GALT5 or B3GLCT or ALG1L1P or FUT4 or POFUT4 or B3GNT6 or GLT6D1 or MGAT4D or B3GNT9 or ALG1L2 | 10856719
MAR01351: Beta-1, 4 N-Acetylgalactosaminyltransferase | UDP-N-acetyl-D-galactosamine + Galactosyl Glucosyl Ceramide => GA2 + H+ + UDP | Golgi apparatus | 2.4.1.92 | B4GALNT1 | 1601877, 8702839
MAR12036: Beta-Galactosidase, Lysosomal | H2O + Ganglioside Gm1 => galactose + GM2 | lysosome | - | CTSA or GALNS or GLB1 or GM2A or PSAP or NEU1 | -
MAR12061: Hexosaminidase A, Lysosomal | GM2 + H2O => GM3 + N-acetylgalactosamine | lysosome | - | HEXB and GM2A and HEXA | - Closed in the default model.
MAR12065: Sialidase, Lysosomal (Neu1) | GM3 + H2O => N-acetylneuraminate + Galactosyl Glucosyl Ceramide | lysosome | - | CTSA and GALNS and GLB1 and NEU1 | - Closed in the default model.
MAR12037: Beta-Galactosidase, Lysosomal | H2O + GA1 => galactose + GA2 | lysosome | - | CTSA or GALNS or GLB1 or GM2A or PSAP or NEU1 | -
MAR12064: Hexosaminidase A;Lysosomal Or Hexosaminidase B;Lysosomal | H2O + GA2 => N-acetylgalactosamine + Galactosyl Glucosyl Ceramide | lysosome | - | (HEXB and GM2A and HEXA) or (HEXB and GM2A) | -
MAR12038: Beta-Galactosidase, Lysosomal | H2O + GD1b => galactose + GD2 | lysosome | - | GLB1 | - Closed in the default model.
MAR12062: Hexosaminidase A, Lysosomal | H2O + GD2 => N-acetylgalactosamine + GD3 | lysosome | - | HEXB and HEXA | - Closed in the default model.
MAR12053: Alpha-Galactosidase, Lysosomal | globotriaosylceramide + H2O => galactose + Galactosyl Glucosyl Ceramide | lysosome | - | GLA and PSAP | - Closed in the default model.
MAR12066: Sialidase, Cytosol (Neu2) | GD1a + H2O => N-acetylneuraminate + Ganglioside Gm1 | cytosol | - | NEU2 | - Closed in the default model.
MAR12068: Sialidase, Cytosol (Neu2) | H2O + Ganglioside Gm1 => GA1 + N-acetylneuraminate | cytosol | - | NEU2 | -
MAR12067: Sialidase, Cytosol (Neu2) | GD1b + H2O => N-acetylneuraminate + Ganglioside Gm1 | cytosol | - | NEU2 | -
MAR12069: Sialidase, Plasma Membrane (Neu3) | GD1c + H2O => N-acetylneuraminate + GM1b | extracellular | - | - | - Closed in the default model.
MAR12078: Sialidase, Plasma Membrane (Neu3) | H2O + GM1b => N-acetylneuraminate + GA1 | extracellular | - | NEU3 | - Closed in the default model.
MAR12071: Sialidase, Plasma Membrane (Neu3) | H2O + GD1a => N-acetylneuraminate + Ganglioside Gm1 | extracellular | - | NEU3 | - Closed in the default model.
MAR12075: Sialidase, Plasma Membrane (Neu3) | GQ1b + H2O => N-acetylneuraminate + GT1b | extracellular | - | NEU3 | - Closed in the default model.
MAR12073: Sialidase, Plasma Membrane (Neu3) | H2O + GT1b => N-acetylneuraminate + GD1b | extracellular | - | NEU3 | - Closed in the default model.
MAR12072: Sialidase, Plasma Membrane (Neu3) | H2O + GD1b => N-acetylneuraminate + Ganglioside Gm1 | extracellular | - | NEU3 | - Closed in the default model.
MAR12076: Sialidase, Plasma Membrane (Neu3) | H2O + GD2 => GM2 + N-acetylneuraminate | extracellular | - | NEU3 | - Closed in the default model.
MAR12063: Hexosaminidase A, Plasma Membrane | H2O + GM2 => N-acetylgalactosamine + GM3 | extracellular | - | HEXB and GM2A and HEXA | - Closed in the default model.
MAR12070: Sialidase, Plasma Membrane (Neu3) | H2O + GM3 => N-acetylneuraminate + Galactosyl Glucosyl Ceramide | extracellular | - | NEU3 | - Closed in the default model.
MAR12035: Beta-Galactosidase, Plasma Membrane | H2O + Galactosyl Glucosyl Ceramide => galactose + glucosylceramide pool | extracellular | - | GLB1 | - Closed in the default model.
MAR00766 | galactose + glucosylceramide pool => H2O + LacCer pool | extracellular | 3.2.1.23 | LCT or GLB1L or GLB1 | 12133002, 4475632, 5810070 Closed in the default model.
MAR12050: Beta-Glucosidase, Plasma Membrane (Gba2) | glucosylceramide pool + H2O => glucose + ceramide pool | extracellular | - | GBA2 | - Closed in the default model.
MAR12079: Sphingomyelin Synthase 2 | PC-LD pool + ceramide pool => SM pool + 1,2-diacylglycerol-LD-PC pool | extracellular | - | SGMS2 | -
MAR12087: Alpha-N-Acetylneuraminate Alpha-2, 8-Sialyltransferase | GM3 + CMP-N-acetylneuraminate => CMP + H+ + GD3 | extracellular | - | ST8SIA4 | -
MAR12074: Sialidase, Plasma Membrane (Neu3) | H2O + GD3 => N-acetylneuraminate + GM3 | extracellular | - | NEU3 | - Closed in the default model.
MAR00735 | ceramide pool + PC-LD pool => SM pool + 1,2-diacylglycerol-LD-PC pool | Golgi apparatus | 2.7.8.27 | SGMS2 or SGMS1 | 17449912, 14976195, 14685263, 4339164, 4817756
MAR08242 | H2O + SM pool => ceramide pool + H+ + phosphocholine | Golgi apparatus | 3.1.4.12 | SMPD3 | - Closed in the default model.
MAR12080: Sphingomyelin Synthase | ceramide pool + PC-LD pool => SM pool + 1,2-diacylglycerol-LD-PC pool | nucleus | - | - | - Closed in the default model.
MAR12086: Neutral Sphingomyelinase | H2O + SM pool => H+ + ceramide pool + phosphocholine | nucleus | - | SMPD3 | - Closed in the default model.